Cell Wall/Membrane/Envelope Metabolism in an organism or community that the file does not name
Subsystem of SRR9220238.asm1 (Gibbons-Lab/2021_microbiome_course_data), a genome-scale metabolic model of an organism or community that the file does not name. It holds 3 reactions and 2 genes.
The model file names no subsystems; reactions are grouped by the subsystem or pathway that their identifiers have in BiGG, VMH, KEGG or MetaCyc, so a group may be only a fragment of its pathway.

1. UDP-N-acetylglucosamine diphosphorylase (UAGDP_1)
   N-Acetyl-D-glucosamine 1-phosphate + UTP + H+ -> Diphosphate + UDP-N-acetyl-D-glucosamine  (cytosol)
   Genes: k141_22_358

2. UDP-N-acetylglucosamine 1-carboxyvinyltransferase (UAGCVT_1)
   Phosphoenolpyruvate + UDP-N-acetyl-D-glucosamine -> Phosphate + UDP-N-acetyl-3-O-(1-carboxyvinyl)-D-glucosamine  (cytosol)
   Genes: k141_23_266

3. UDP-N-acetylglucosamine-N-acetylmuramyl-(pentapeptide)pyrophosphoryl-undecaprenol N-acetylglucosamine transferase (UAGPT2_1)
   Undecaprenyl-diphospho-N-acetylmuramoyl-L-alanyl-gamma-D-glutamyl-L-lysyl-D-alanyl-D-alanine + UDP-N-acetyl-D-glucosamine <-> Undecaprenyl-diphospho-N-acetylmuramoyl-(N-acetylglucosamine)-L-alanyl-gamma-D-glutamyl-L-lysyl-D-alanyl-D-alanine + UDP + H+  (cytosol)